One subsystem of AGORA2 Escherichia coli KTE219, a genome-scale metabolic model of Escherichia coli KTE219, version 2.01: 5 reactions and 7 genes.

1. 6-phospho-3-hexuloisomerase, EC 5.3.1.27
   D-arabino-6-Phospho-hex-3-ulose <=> D-Fructose 6-phosphate  (cytosol)
   Genes: (WP_000339042.1 or A17C_RS14665 or WP_000116008.1) or (A17C_RS06455 or WP_001149592.1)

2. alpha,beta-Dihydroxyethyl-TPP:formaldehyde glycolaldehydetransferase
   alpha,beta-Dihydroxyethyl-ThDP + formaldehyde <=> glycerone + H+ + Thiamine diphosphate  (cytosol)
   Genes: WP_001538379.1

3. D-Xylulose-5-phosphate:formaldehyde glycolaldehydetransferase
   formaldehyde + D-xylulose 5-phosphate(2-) <=> glycerone + Glyceraldehyde 3-phosphate  (cytosol)
   Genes: WP_001538379.1

4. formaldehyde dehydrogenase, EC 1.1.1, 1.1.1.284
   hydroxymethylglutathione + NAD+ <=> S-formylglutathionate(1-) + H+ + NADH  (cytosol)
   Genes: A17C_RS22575

5. S-(hydroxymethyl)glutathione:NADP+ oxidoreductase, EC 1.1.1.284
   S-(hydroxymethyl)glutathione(1-) + NADP+ <=> S-formylglutathionate(1-) + H+ + NADPH  (cytosol)
   Genes: A17C_RS22575

Subsystem: Methane metabolism